One subsystem of The Consensus Genome-Scale Metabolic Model of Yeast (hongzhonglu/digital_cell_course), a genome-scale metabolic model of Saccharomyces cerevisiae S288C: 6 reactions and 2 genes.

1. bicarbonate formation
   CO2 + H2O <-> bicarbonate + H+  (mitochondrion)

2. bicarbonate formation
   CO2 + H2O <-> bicarbonate + H+  (nucleus)

3. bicarbonate formation
   CO2 + H2O <-> bicarbonate + H+  (cytoplasm)
   Genes: NCE103 [YNL036W]

4. bicarbonate formation
   CO2 + H2O <-> bicarbonate + H+  (extracellular)

5. nitric oxide, NADH2:oxygen oxidoreductase, EC 1.14.12.17
   NADH + 2 oxygen + 2 nitric oxide -> H+ + NAD + 2 nitrate  (cytoplasm)
   Genes: YHB1 [YGR234W]
   Note: added after new annotation (PR #142) | MetaNetX ID curated (PR #220) | KEGG ID curated (PR #220)

6. nitric oxide, NADPH2:oxygen oxidoreductase, EC 1.14.12.17
   NADPH + 2 oxygen + 2 nitric oxide -> H+ + NADP(+) + 2 nitrate  (cytoplasm)
   Genes: YHB1 [YGR234W]
   Note: added after new annotation (PR #142)

Genes: NCE103, YHB1

Subsystem: Nitrogen metabolism